One subsystem of 2807625.3 (emmamglass/PATHGENN), a genome-scale metabolic model of Staphylococcus sp. SM3655: 3 reactions and 5 genes.
The model file names no subsystems; reactions are grouped by the subsystem or pathway that their identifiers have in BiGG, VMH, KEGG or MetaCyc, so a group may be only a fragment of its pathway.
Gene identifiers with a prefix, such as vei:Veis_0353, appear to be sequence matches in KEGG and can belong to other species.

1. Acrylamidase, EC 3.5.1.4
   Acrylamide + H2O -> Acrylate + NH3  (cytosol)
   Genes: vei:Veis_0353 or lagg:B0E33_10030

2. rxn03704, EC 1.13.11.2
   3-Vinylcatechol + O2 -> 2-Hydroxy-6-oxoocta-2,4,7-trienoate + H+  (cytosol)
   Genes: sac:SACOL2533 or sac:SACOL1207

3. rxn03798, EC 2.8.3.1
   Acetate + Lactoyl-CoA <-> Acetyl-CoA + L-Lactate  (cytosol)
   Genes: suv:SAVC_00915

Subsystem: Styrene degradation